Pathway: Microbial metabolism in diverse environments - Kaistia sp. 32K (part 2 of 2)
KEGG pathway kai01120
Organism: Kaistia sp. 32K (Prokaryotes > Bacteria > Alphaproteobacteria > Kaistia)
The steps and any description are KEGG's general ones. This genome's genes are matched to them by orthology.

Further reactions
- L-Glutamate <=> L-Glutamine. 2 L-Glutamate + NADP+ <=> L-Glutamine + 2-Oxoglutarate + NADPH + H+ (R00114, EC 1.4.1.13). Catalysed by glutamate synthase (NADPH) large chain: K32_36340; glutamate synthase (NADPH) small chain: K32_36350.
- 2-Oxoglutarate <=> Succinyl-CoA. 2-Oxoglutarate + CoA + NAD+ <=> Succinyl-CoA + CO2 + NADH + H+ (R08549, EC 1.2.1.105). Catalysed by 2-oxoglutarate dehydrogenase E1 component: sucA (K32_42630); dihydrolipoyl dehydrogenase: K32_20710, K32_42610; 2-oxoglutarate dehydrogenase E2 component (dihydrolipoamide succinyltransferase): sucB (K32_42620).
- L-Glutamate <=> 4-Aminobutanoate. L-Glutamate <=> 4-Aminobutanoate + CO2 (R00261, EC 4.1.1.15). Catalysed by glutamate decarboxylase: gadA (K32_41670).
- L-Glutamate <=> L-Glutamyl-tRNA(Glu). tRNA(Glu) + L-Glutamate + ATP <=> L-Glutamyl-tRNA(Glu) + Diphosphate + AMP (R05578, EC 6.1.1.17). Catalysed by glutamyl-tRNA synthetase: gltX_1 (K32_22850), gltX_2 (K32_28820).
- (S)-4-Amino-5-oxopentanoate <=> 5-Aminolevulinate. 5-Aminolevulinate <=> (S)-4-Amino-5-oxopentanoate (R02272, EC 5.4.3.8). Catalysed by glutamate-1-semialdehyde 2,1-aminomutase: hemL (K32_00880), K32_01920.
- 5-Aminolevulinate <=> Porphobilinogen. 2 5-Aminolevulinate <=> Porphobilinogen + 2 H2O (R00036, EC 4.2.1.24). Catalysed by porphobilinogen synthase: hemB (K32_19610).
- Porphobilinogen <=> Hydroxymethylbilane. 4 Porphobilinogen + H2O <=> Hydroxymethylbilane + 4 Ammonia (R00084, EC 2.5.1.61). Catalysed by hydroxymethylbilane synthase: hemC (K32_43120).
- Hydroxymethylbilane <=> Uroporphyrinogen III. Hydroxymethylbilane <=> Uroporphyrinogen III + H2O (R03165, EC 4.2.1.75). Catalysed by uroporphyrinogen-III synthase: K32_43130.
- Uroporphyrinogen III <=> Precorrin 2. 2 S-Adenosyl-L-methionine + Uroporphyrinogen III <=> 2 S-Adenosyl-L-homocysteine + Precorrin 2 (R03194, EC 2.1.1.107). Catalysed by uroporphyrin-III C-methyltransferase / precorrin-2 dehydrogenase / sirohydrochlorin ferrochelatase: K32_04330, cysG (K32_10080).
- Precorrin 2 <=> Sirohydrochlorin. Precorrin 2 + NAD+ <=> Sirohydrochlorin + NADH + H+ (R03947, EC 1.3.1.76). Catalysed by uroporphyrin-III C-methyltransferase / precorrin-2 dehydrogenase / sirohydrochlorin ferrochelatase: K32_04330, cysG.
- 3-Phospho-D-glycerate <=> 3-Phosphonooxypyruvate. 3-Phospho-D-glycerate + NAD+ <=> 3-Phosphonooxypyruvate + NADH + H+ (R01513, EC 1.1.1.95). Catalysed by D-3-phosphoglycerate dehydrogenase / 2-oxoglutarate reductase: K32_15190, K32_35420, K32_41370.
- Glycerone phosphate <=> Methylglyoxal. Glycerone phosphate <=> Methylglyoxal + Orthophosphate (R01016, EC 4.2.3.3). Catalysed by methylglyoxal synthase: mgsA (K32_46290).
- D-Ribose 5-phosphate <=> 5-Phospho-alpha-D-ribose 1-diphosphate. ATP + D-Ribose 5-phosphate <=> AMP + 5-Phospho-alpha-D-ribose 1-diphosphate (R01049, EC 2.7.6.1). Catalysed by ribose-phosphate pyrophosphokinase: prsA (K32_32720).
- D-Lysine <=> 6-Amino-2-oxohexanoate. D-Lysine + 2-Oxo acid <=> 6-Amino-2-oxohexanoate + D-Amino acid (R02851, EC 2.6.1.21). Catalysed by D-alanine transaminase: K32_20850.
- L-Serine <=> O-Acetyl-L-serine. L-Serine + Acetyl-CoA <=> O-Acetyl-L-serine + CoA (R00586, EC 2.3.1.30). Catalysed by serine O-acetyltransferase: K32_28200.
- Hydrogen sulfide + O-Acetyl-L-serine <=> Acetate + L-Cysteine. O-Acetyl-L-serine + Hydrogen sulfide <=> L-Cysteine + Acetate (R00897, EC 2.5.1.47). Catalysed by cysteine synthase: K32_16320, K32_20260, cysK (K32_46450).
- L-Serine <=> 5,10-Methylenetetrahydromethanopterin. L-Serine + 5,6,7,8-Tetrahydromethanopterin <=> 5,10-Methylenetetrahydromethanopterin + Glycine + H2O (R09099, EC 2.1.2.1). Catalysed by glycine hydroxymethyltransferase: glyA.
- 2-Phospho-D-glycerate <=> 3-Phospho-D-glycerate (R01518, EC 5.4.2.11). Catalysed by 2,3-bisphosphoglycerate-dependent phosphoglycerate mutase: gpmA (K32_44670).
- alpha-D-Glucose 6-phosphate <=> beta-D-Fructose 6-phosphate (R02740, EC 5.3.1.9). Catalysed by glucose-6-phosphate isomerase: pgi; glucose-6-phosphate isomerase, archaeal: pgiA.
- 3-Fumarylpyruvate <=> Fumarate + Pyruvate. 3-Fumarylpyruvate + H2O <=> Fumarate + Pyruvate (R01085, EC 3.7.1.20). Catalysed by fumarylpyruvate hydrolase: K32_08270, K32_27930.
- Formate <=> CO2. Formate + NAD+ <=> H+ + CO2 + NADH (R00519, EC 1.17.1.9). Catalysed by formate dehydrogenase major subunit: fdhF (K32_20390); formate dehydrogenase iron-sulfur subunit: nuoF_1 (K32_20380); formate dehydrogenase subunit delta: K32_20410; formate dehydrogenase subunit gamma: nuoE (K32_20370).
- 2,3-Dihydroxytoluene <=> 2-Hydroxy-6-keto-2,4-heptadienoate. 2,3-Dihydroxytoluene + Oxygen <=> 2-Hydroxy-6-keto-2,4-heptadienoate (R04089, EC 1.13.11.2). Catalysed by catechol 2,3-dioxygenase: K32_32610.
- 6-Oxo-1,4,5,6-tetrahydronicotinate <=> 2-Formylglutarate. 6-Oxo-1,4,5,6-tetrahydronicotinate + 2 H2O <=> 2-Formylglutarate + Ammonia (R07984, EC 3.5.2.18). Catalysed by enamidase: K32_06710.
- Formaldehyde <=> S-(Hydroxymethyl)glutathione. Glutathione + Formaldehyde <=> S-(Hydroxymethyl)glutathione (R06982, EC 4.4.1.22). Catalysed by S-(hydroxymethyl)glutathione synthase: gfa (K32_22190).
- S-(Hydroxymethyl)glutathione <=> S-Formylglutathione. S-(Hydroxymethyl)glutathione + NAD+ <=> S-Formylglutathione + NADH + H+ (R06983, EC 1.1.1.284). Catalysed by S-(hydroxymethyl)glutathione dehydrogenase / alcohol dehydrogenase: adhC3 (K32_27220).
- D-Gluconic acid <=> 6-Phospho-D-gluconate. ATP + D-Gluconic acid <=> ADP + 6-Phospho-D-gluconate (R01737, EC 2.7.1.12). Catalysed by gluconokinase: K32_34060.
- L-Aspartate 4-semialdehyde <=> (2S,4S)-4-Hydroxy-2,3,4,5-tetrahydrodipicolinate. L-Aspartate 4-semialdehyde + Pyruvate <=> (2S,4S)-4-Hydroxy-2,3,4,5-tetrahydrodipicolinate + H2O (R10147, EC 4.3.3.7). Catalysed by 4-hydroxy-tetrahydrodipicolinate synthase: K32_09770, dapA_1 (K32_17560), dapA_2 (K32_30360), K32_46950.
- (2S,3S)-2-Acetamido-3-hydroxy-4-aminobutyrate <=> 4-Amino-L-allothreonine. (2S,3S)-2-Acetamido-3-hydroxy-4-aminobutyrate + H2O <=> 4-Amino-L-allothreonine + Acetate (R13639, EC 3.5.1.125). Catalysed by N2-acetyl-L-2,4-diaminobutanoate deacetylase: K32_40600.
- Xanthine <=> Urate. Xanthine + NAD+ + H2O <=> Urate + NADH + H+ (R02103, EC 1.17.1.4). Catalysed by xanthine dehydrogenase small subunit: xdhA1 (K32_21810); xanthine dehydrogenase large subunit: K32_21800.
- 5-Hydroxyisourate <=> 5-Hydroxy-2-oxo-4-ureido-2,5-dihydro-1H-imidazole-5-carboxylate. 5-Hydroxyisourate + H2O <=> 5-Hydroxy-2-oxo-4-ureido-2,5-dihydro-1H-imidazole-5-carboxylate (R06601, EC 3.5.2.17). Catalysed by 5-hydroxyisourate hydrolase: K32_21820.
- (S)-Allantoin <=> Allantoate. (S)-Allantoin + H2O <=> Allantoate (R02425, EC 3.5.2.5). Catalysed by allantoinase: K32_47050, K32_47870; allantoinase: K32_19520.
- Urea <=> HCO3- + Ammonia. Urea + 2 H2O <=> HCO3- + 2 Ammonia (R13420, EC 3.5.1.5). Catalysed by urease subunit alpha: ureC_1 (K32_00980), ureC_2 (K32_34250); urease subunit beta: K32_00990, ureB (K32_34240); urease subunit gamma: ureA_1 (K32_01000), ureA_2 (K32_34230).
- Ammonia <=> L-Glutamine. ATP + L-Glutamate + Ammonia <=> ADP + Orthophosphate + L-Glutamine (R00253, EC 6.3.1.2). Catalysed by glutamine synthetase: K32_04520, K32_06280, glnA (K32_23460), K32_33170.
- Allantoate <=> (S)-Ureidoglycine. Allantoate + H2O <=> (S)-Ureidoglycine + Ammonia + CO2 (R02423, EC 3.5.3.9). Catalysed by allantoate deiminase: K32_21720.
- (S)-Allantoin <=> (R)(-)-Allantoin (R03925, EC 5.1.99.3). Catalysed by allantoin racemase: K32_30690, K32_39620.
- Urate <=> 5-Hydroxyisourate. Urate + NADH + H+ + Oxygen <=> 5-Hydroxyisourate + NAD+ + H2O (R09514, EC 1.14.13.113). Catalysed by FAD-dependent urate hydroxylase: K32_47000.
- Acrylic acid <=> Propenoyl-CoA. Acetyl-CoA + Acrylic acid <=> Acetate + Propenoyl-CoA (R05509, EC 2.8.3.12). Catalysed by glutaconate CoA-transferase, subunit A: K32_16330; glutaconate CoA-transferase, subunit B: catJ (K32_16340).
- Acrylic acid <=> Acrylamide. Acrylic acid + Ammonia <=> Acrylamide + H2O (R05551, EC 3.5.1.4). Catalysed by amidase: K32_09470, K32_36690.
- 3'-Phosphoadenylyl sulfate <=> Adenylyl sulfate. 3'-Phosphoadenylyl sulfate + H2O <=> Adenylyl sulfate + Orthophosphate (R00508, EC 3.1.3.7). Catalysed by 3'(2'), 5'-bisphosphate nucleotidase: K32_02460.
- O-Succinyl-L-homoserine + Hydrogen sulfide <=> L-Homocysteine + Succinate (R01288, EC 2.5.1.-). Catalysed by O-succinylhomoserine sulfhydrylase: metZ (K32_02680).
- Thiosulfate <=> Sulfite. Thiosulfate + Cyanide ion <=> Sulfite + Thiocyanate (R01931, EC 2.8.1.1). Catalysed by thiosulfate/3-mercaptopyruvate sulfurtransferase: sseA1 (K32_02300), K32_08160, K32_08410, sseA (K32_20240).
- D-Glucose 1-phosphate <=> UDP-glucose. UTP + D-Glucose 1-phosphate <=> Diphosphate + UDP-glucose (R00289, EC 2.7.7.9). Catalysed by UTP--glucose-1-phosphate uridylyltransferase: K32_36400.
- UDP-glucose <=> UDP-glucuronate. UDP-glucose + H2O + 2 NAD+ <=> UDP-glucuronate + 2 NADH + 2 H+ (R00286, EC 1.1.1.22). Catalysed by UDPglucose 6-dehydrogenase: rkpK (K32_18470).
- O-Phospho-L-serine <=> L-Serine. O-Phospho-L-serine + H2O <=> L-Serine + Orthophosphate (R00582, EC 3.1.3.3). Catalysed by phosphoserine phosphatase: serB (K32_30060).
- (R)-Lactate <=> Pyruvate. (R)-Lactate + NAD+ <=> Pyruvate + NADH + H+ (R00704, EC 1.1.1.28). Catalysed by D-lactate dehydrogenase: hslI (K32_27200).
- Ethanol <=> Acetaldehyde. Ethanol + NAD+ <=> Acetaldehyde + NADH + H+ (R00754, EC 1.1.1.1). Catalysed by alcohol dehydrogenase: K32_45820; S-(hydroxymethyl)glutathione dehydrogenase / alcohol dehydrogenase: adhC3; alcohol dehydrogenase, propanol-preferring: K32_30040; alcohol / (R,R)-butanediol / aldehyde dehydrogenase: K32_06480.
- D-Fructose 1-phosphate <=> Glycerone phosphate. D-Fructose 1-phosphate <=> Glycerone phosphate + D-Glyceraldehyde (R02568, EC 4.1.2.13). Catalysed by fructose-bisphosphate aldolase, class I: K32_35710.
- alpha-D-Glucose <=> beta-D-Glucose (R01602, EC 5.1.3.3). Catalysed by aldose 1-epimerase: K32_05750, K32_06680, galM_1 (K32_07480), galM_2 (K32_47800).
- beta-D-Glucose <=> D-Glucono-1,5-lactone. beta-D-Glucose + NAD+ <=> D-Glucono-1,5-lactone + NADH + H+ (R01520, EC 1.1.1.47). Catalysed by glucose 1-dehydrogenase: K32_07000, gdh (K32_39250).
- D-Glucono-1,5-lactone <=> D-Gluconic acid. D-Glucono-1,5-lactone + H2O <=> D-Gluconic acid (R01519, EC 3.1.1.17). Catalysed by gluconolactonase: K32_12690.
- beta-D-Glucose <=> D-Glucono-1,5-lactone. beta-D-Glucose + NADP+ <=> D-Glucono-1,5-lactone + NADPH + H+ (R01521, EC 1.1.1.47). Catalysed by glucose 1-dehydrogenase: K32_07000, gdh.
- beta-D-Glucose <=> beta-D-Glucose 6-phosphate. ATP + beta-D-Glucose <=> ADP + beta-D-Glucose 6-phosphate (R01600, EC 2.7.1.2). Catalysed by glucokinase: glk (K32_46280); glucokinase: K32_09560, K32_20340.
- alpha-D-Glucose <=> alpha-D-Glucose 6-phosphate. ATP + alpha-D-Glucose <=> ADP + alpha-D-Glucose 6-phosphate (R01786, EC 2.7.1.2). Catalysed by glucokinase: glk; glucokinase: K32_09560, K32_20340.
- D-Glucose 1-phosphate <=> alpha-D-Glucose 6-phosphate (R00959, EC 5.4.2.2). Catalysed by phosphoglucomutase: celB_1 (K32_25080); phosphomannomutase / phosphoglucomutase: K32_47810.
- myo-Inositol <=> 2,4,6/3,5-Pentahydroxycyclohexanone. myo-Inositol + NAD+ <=> 2,4,6/3,5-Pentahydroxycyclohexanone + NADH + H+ (R01183, EC 1.1.1.18). Catalysed by myo-inositol 2-dehydrogenase / D-chiro-inositol 1-dehydrogenase: K32_31410.
- 2,4,6/3,5-Pentahydroxycyclohexanone <=> 3D-3,5/4-Trihydroxycyclohexane-1,2-dione. 2,4,6/3,5-Pentahydroxycyclohexanone <=> 3D-3,5/4-Trihydroxycyclohexane-1,2-dione + H2O (R02782, EC 4.2.1.44). Catalysed by inosose dehydratase: K32_06800, iolE (K32_31490).
- 3D-3,5/4-Trihydroxycyclohexane-1,2-dione <=> 5-Deoxy-D-glucuronate. 3D-3,5/4-Trihydroxycyclohexane-1,2-dione + H2O <=> 5-Deoxy-D-glucuronate (R08603, EC 3.7.1.22). Catalysed by 3D-(3,5/4)-trihydroxycyclohexane-1,2-dione acylhydrolase (decyclizing): K32_31480.
- 5-Deoxy-D-glucuronate <=> 2-Deoxy-5-keto-D-gluconic acid (R08503, EC 5.3.1.30). Catalysed by 5-deoxy-glucuronate isomerase: K32_31500.
- 2-Deoxy-5-keto-D-gluconic acid <=> 2-Deoxy-5-keto-D-gluconic acid 6-phosphate. 2-Deoxy-5-keto-D-gluconic acid + ATP <=> 2-Deoxy-5-keto-D-gluconic acid 6-phosphate + ADP (R05661, EC 2.7.1.92). Catalysed by 5-dehydro-2-deoxygluconokinase: K32_31470.
- Benzoyl phosphate <=> Benzoate. Benzoyl phosphate + H2O <=> Benzoate + Orthophosphate (R01421, EC 3.6.1.7). Catalysed by acylphosphatase: acyP (K32_27040).
- Pyridoxine <=> Pyridoxal. Pyridoxine + NADP+ <=> Pyridoxal + NADPH + H+ (R01708, EC 1.1.1.65). Catalysed by pyridoxine 4-dehydrogenase: K32_14210, K32_15330.
- Pyridoxamine <=> Pyridoxal. Pyridoxamine + H2O + Oxygen <=> Pyridoxal + Ammonia + Hydrogen peroxide (R01710, EC 1.4.3.5). Catalysed by pyridoxamine 5'-phosphate oxidase: pdxH (K32_11790).
- Pyridoxine <=> Pyridoxal. Pyridoxine + Oxygen <=> Pyridoxal + Hydrogen peroxide (R01711, EC 1.4.3.5). Catalysed by pyridoxamine 5'-phosphate oxidase: pdxH.
- L-Homoserine <=> O-Phospho-L-homoserine. ATP + L-Homoserine <=> ADP + O-Phospho-L-homoserine (R01771, EC 2.7.1.39). Catalysed by homoserine kinase type II: thrB (K32_11990).
- O-Phospho-L-homoserine <=> L-Threonine. O-Phospho-L-homoserine + H2O <=> L-Threonine + Orthophosphate (R01466, EC 4.2.3.1). Catalysed by threonine synthase: K32_12040.
- L-Threonine <=> Glycine. L-Threonine <=> Glycine + Acetaldehyde (R00751, EC 4.1.2.48). Catalysed by threonine aldolase: K32_36330.
- L-Homoserine <=> L-Aspartate 4-semialdehyde. L-Homoserine + NAD+ <=> L-Aspartate 4-semialdehyde + NADH + H+ (R01773, EC 1.1.1.3). Catalysed by homoserine dehydrogenase: K32_22070.
- L-Homoserine <=> L-Aspartate 4-semialdehyde. L-Homoserine + NADP+ <=> L-Aspartate 4-semialdehyde + NADPH + H+ (R01775, EC 1.1.1.3). Catalysed by homoserine dehydrogenase: K32_22070.
- L-Homoserine <=> O-Succinyl-L-homoserine. Succinyl-CoA + L-Homoserine <=> CoA + O-Succinyl-L-homoserine (R01777, EC 2.3.1.46). Catalysed by homoserine O-succinyltransferase/O-acetyltransferase: metA (K32_16950).
- Pectate <=> 4-(4-Deoxy-alpha-D-gluc-4-enuronosyl)-D-galacturonate. Pectate <=> 4-(4-Deoxy-alpha-D-gluc-4-enuronosyl)-D-galacturonate + Pectate (R02361, EC 4.2.2.2). Catalysed by pectate lyase: K32_25370.
- L-Rhamnose <=> L-Rhamnulose (R02437, EC 5.3.1.14). Catalysed by L-rhamnose isomerase / sugar isomerase: K32_33070.
- L-Rhamnulose <=> L-Rhamnulose 1-phosphate. ATP + L-Rhamnulose <=> ADP + L-Rhamnulose 1-phosphate (R03014, EC 2.7.1.5). Catalysed by rhamnulokinase: K32_34680.
- 2-Dehydro-3-deoxy-L-rhamnonate <=> 2,4-Diketo-3-deoxy-L-fuconate. 2-Dehydro-3-deoxy-L-rhamnonate + NAD+ <=> 2,4-Diketo-3-deoxy-L-fuconate + NADH + H+ (R11339, EC 1.1.1.401). Catalysed by 2-dehydro-3-deoxy-L-rhamnonate dehydrogenase (NAD+): K32_02130.
- 2,4-Diketo-3-deoxy-L-fuconate <=> (S)-Lactate. 2,4-Diketo-3-deoxy-L-fuconate + H2O <=> (S)-Lactate + Pyruvate (R10691, EC 3.7.1.26). Catalysed by 2,4-didehydro-3-deoxy-L-rhamnonate hydrolase: hpaG (K32_17360), K32_38530.
- (4R,7R)-4-Isopropenyl-7-methyl-2-oxo-oxepanone <=> (3R)-6-Hydroxy-3-isopropenyl-heptanoate. (4R,7R)-4-Isopropenyl-7-methyl-2-oxo-oxepanone + H2O <=> (3R)-6-Hydroxy-3-isopropenyl-heptanoate (R06390, EC 3.1.1.83). Catalysed by epsilon-lactone hydrolase: K32_23640.
- epsilon-Caprolactone <=> 6-Hydroxyhexanoic acid. epsilon-Caprolactone + H2O <=> 6-Hydroxyhexanoic acid (R03751, EC 3.1.1.17, 3.1.1.83). Catalysed by gluconolactonase: K32_12690; epsilon-lactone hydrolase: K32_23640.
- N-Succinyl-LL-2,6-diaminoheptanedioate <=> LL-2,6-Diaminoheptanedioate. N-Succinyl-LL-2,6-diaminoheptanedioate + H2O <=> Succinate + LL-2,6-Diaminoheptanedioate (R02734, EC 3.5.1.18). Catalysed by succinyl-diaminopimelate desuccinylase: K32_21710, dapE (K32_48180).
- LL-2,6-Diaminoheptanedioate <=> meso-2,6-Diaminoheptanedioate (R02735, EC 5.1.1.7). Catalysed by diaminopimelate epimerase: dapF (K32_43430).
- meso-2,6-Diaminoheptanedioate <=> L-Lysine. meso-2,6-Diaminoheptanedioate <=> L-Lysine + CO2 (R00451, EC 4.1.1.20). Catalysed by diaminopimelate decarboxylase: lysA (K32_39500).
- (2E)-5-Methylhexa-2,4-dienoyl-CoA <=> 3-Hydroxy-5-methylhex-4-enoyl-CoA. (2E)-5-Methylhexa-2,4-dienoyl-CoA + H2O <=> 3-Hydroxy-5-methylhex-4-enoyl-CoA (R08093, EC 4.2.1.17). Catalysed by enoyl-CoA hydratase: fadB.
- 4-Hydroxyphenylglyoxylate <=> 4-Hydroxybenzaldehyde. 4-Hydroxyphenylglyoxylate <=> 4-Hydroxybenzaldehyde + CO2 (R02672, EC 4.1.1.7). Catalysed by benzoylformate decarboxylase: K32_49700.
- O-Phospho-L-serine <=> 3-Phosphonooxypyruvate. O-Phospho-L-serine + 2-Oxoglutarate <=> 3-Phosphonooxypyruvate + L-Glutamate (R04173, EC 2.6.1.52). Catalysed by phosphoserine aminotransferase: K32_35430.
- 2,3,4,5-Tetrahydrodipicolinate <=> (2S,4S)-4-Hydroxy-2,3,4,5-tetrahydrodipicolinate. 2,3,4,5-Tetrahydrodipicolinate + NAD+ + H2O <=> (2S,4S)-4-Hydroxy-2,3,4,5-tetrahydrodipicolinate + NADH + H+ (R04198, EC 1.17.1.8). Catalysed by 4-hydroxy-tetrahydrodipicolinate reductase: dapB (K32_44680).
- 2,3,4,5-Tetrahydrodipicolinate <=> (2S,4S)-4-Hydroxy-2,3,4,5-tetrahydrodipicolinate. 2,3,4,5-Tetrahydrodipicolinate + NADP+ + H2O <=> (2S,4S)-4-Hydroxy-2,3,4,5-tetrahydrodipicolinate + NADPH + H+ (R04199, EC 1.17.1.8). Catalysed by 4-hydroxy-tetrahydrodipicolinate reductase: dapB.
- Protoanemonin <=> cis-Acetylacrylate. Protoanemonin + H2O <=> cis-Acetylacrylate (R05510, EC 3.1.1.45). Catalysed by carboxymethylenebutenolidase: K32_47080.
- 2,3,4,5-Tetrahydrodipicolinate <=> N-Succinyl-2-L-amino-6-oxoheptanedioate. Succinyl-CoA + 2,3,4,5-Tetrahydrodipicolinate + H2O <=> CoA + N-Succinyl-2-L-amino-6-oxoheptanedioate (R04365, EC 2.3.1.117). Catalysed by 2,3,4,5-tetrahydropyridine-2,6-dicarboxylate N-succinyltransferase: dapD (K32_48190).
- N-Succinyl-LL-2,6-diaminoheptanedioate <=> N-Succinyl-2-L-amino-6-oxoheptanedioate. N-Succinyl-LL-2,6-diaminoheptanedioate + 2-Oxoglutarate <=> N-Succinyl-2-L-amino-6-oxoheptanedioate + L-Glutamate (R04475, EC 2.6.1.17). Catalysed by acetylornithine/N-succinyldiaminopimelate aminotransferase: argD (K32_02590); N-succinyldiaminopimelate aminotransferase: K32_13660.
- cis-4-Carboxymethylenebut-2-en-4-olide <=> 2-Maleylacetate. cis-4-Carboxymethylenebut-2-en-4-olide + H2O <=> 2-Maleylacetate (R03893, EC 3.1.1.45). Catalysed by carboxymethylenebutenolidase: K32_47080.
- 3-Sulfocatechol <=> 2-Hydroxymuconate. 3-Sulfocatechol + Oxygen + H2O <=> 2-Hydroxymuconate + Sulfite (R07795, EC 1.13.11.2). Catalysed by catechol 2,3-dioxygenase: K32_32610.
- Chloroacetaldehyde <=> Chloroacetic acid. Chloroacetaldehyde + NAD+ + H2O <=> Chloroacetic acid + NADH + H+ (R05286, EC 1.2.1.3). Catalysed by aldehyde dehydrogenase (NAD+): K32_25920, K32_46860, K32_49810.
- trans-3-Chloro-2-propene-1-ol <=> trans-3-Chloroallyl aldehyde. trans-3-Chloro-2-propene-1-ol + NAD+ <=> trans-3-Chloroallyl aldehyde + NADH + H+ (R05233, EC 1.1.1.1). Catalysed by alcohol dehydrogenase: K32_45820; S-(hydroxymethyl)glutathione dehydrogenase / alcohol dehydrogenase: adhC3; alcohol dehydrogenase, propanol-preferring: K32_30040.
- trans-3-Chloroallyl aldehyde <=> trans-3-Chloroacrylic acid. trans-3-Chloroallyl aldehyde + H2O <=> trans-3-Chloroacrylic acid + 2 H+ (R05237, EC 1.2.1.3). Catalysed by aldehyde dehydrogenase (NAD+): K32_25920, K32_46860, K32_49810.
- cis-3-Chloro-2-propene-1-ol <=> cis-3-Chloroallyl aldehyde. cis-3-Chloro-2-propene-1-ol + NAD+ <=> cis-3-Chloroallyl aldehyde + NADH + H+ (R05234, EC 1.1.1.1). Catalysed by alcohol dehydrogenase: K32_45820; S-(hydroxymethyl)glutathione dehydrogenase / alcohol dehydrogenase: adhC3; alcohol dehydrogenase, propanol-preferring: K32_30040.
- cis-3-Chloroallyl aldehyde <=> cis-3-Chloroacrylic acid. cis-3-Chloroallyl aldehyde + H2O <=> cis-3-Chloroacrylic acid + 2 H+ (R05238, EC 1.2.1.3). Catalysed by aldehyde dehydrogenase (NAD+): K32_25920, K32_46860, K32_49810.
- 3-Vinylcatechol <=> 2-Hydroxy-6-oxoocta-2,4,7-trienoate. 3-Vinylcatechol + Oxygen <=> 2-Hydroxy-6-oxoocta-2,4,7-trienoate (R05404, EC 1.13.11.2). Catalysed by catechol 2,3-dioxygenase: K32_32610.
- 3-(3-Hydroxyphenyl)propanoic acid <=> 3-(2,3-Dihydroxyphenyl)propanoate. 3-(3-Hydroxyphenyl)propanoic acid + Oxygen + NADH + H+ <=> 3-(2,3-Dihydroxyphenyl)propanoate + H2O + NAD+ (R06786, EC 1.14.13.127). Catalysed by 3-(3-hydroxy-phenyl)propionate hydroxylase: mhpA.
- Phenylpropanoate <=> cis-3-(Carboxy-ethyl)-3,5-cyclo-hexadiene-1,2-diol. Phenylpropanoate + Oxygen + NADH + H+ <=> cis-3-(Carboxy-ethyl)-3,5-cyclo-hexadiene-1,2-diol + NAD+ (R06782, EC 1.14.12.19). Catalysed by 3-phenylpropionate/trans-cinnamate dioxygenase ferredoxin reductase component: K32_31030, K32_31550; 3-phenylpropionate/trans-cinnamate dioxygenase ferredoxin component: K32_31540.
- 4-Chlorocatechol <=> 5-Chloro-2-hydroxymuconic semialdehyde. 4-Chlorocatechol + Oxygen <=> 5-Chloro-2-hydroxymuconic semialdehyde (R05406, EC 1.13.11.2). Catalysed by catechol 2,3-dioxygenase: K32_32610.
- cis-2-Chloro-4-carboxymethylenebut-2-en-1,4-olide <=> 2-Chloromaleylacetate. cis-2-Chloro-4-carboxymethylenebut-2-en-1,4-olide + H2O <=> 2-Chloromaleylacetate (R05511, EC 3.1.1.45). Catalysed by carboxymethylenebutenolidase: K32_47080.
- trans-4-Carboxymethylenebut-2-en-4-olide <=> 2-Maleylacetate. trans-4-Carboxymethylenebut-2-en-4-olide + H2O <=> 2-Maleylacetate (R06838, EC 3.1.1.45). Catalysed by carboxymethylenebutenolidase: K32_47080.
- D-Mannonate <=> 2-Dehydro-3-deoxy-D-gluconate. D-Mannonate <=> 2-Dehydro-3-deoxy-D-gluconate + H2O (R05606, EC 4.2.1.8). Catalysed by mannonate dehydratase: uxuA_1 (K32_06160), uxuA_2 (K32_07600).
- N-Cyclohexylformamide <=> Cyclohexyl isocyanide. N-Cyclohexylformamide <=> Cyclohexyl isocyanide + H2O (R05771, EC 4.2.1.103). Catalysed by cyclohexyl-isocyanide hydratase: K32_01220, K32_14080.
- (4S,7R)-4-Isopropenyl-7-methyl-2-oxo-oxepanone <=> (3S)-6-Hydroxy-3-isopropenyl-heptanoate. (4S,7R)-4-Isopropenyl-7-methyl-2-oxo-oxepanone + H2O <=> (3S)-6-Hydroxy-3-isopropenyl-heptanoate (R06392, EC 3.1.1.83). Catalysed by epsilon-lactone hydrolase: K32_23640.
- 2,5-Dichloro-carboxymethylenebut-2-en-4-olide <=> 2,5-Dichloro-4-oxohex-2-enedioate. 2,5-Dichloro-carboxymethylenebut-2-en-4-olide + H2O <=> 2,5-Dichloro-4-oxohex-2-enedioate (R06835, EC 3.1.1.45). Catalysed by carboxymethylenebutenolidase: K32_47080.
- 4-Hydroxyphenacyl alcohol <=> 4-Hydroxybenzoate. 4-Hydroxyphenacyl alcohol + Oxygen <=> 4-Hydroxybenzoate + Formate (R01305, EC 1.13.11.41). Catalysed by 2,4'-dihydroxyacetophenone dioxygenase: K32_22500.
- 1-Hydroxymethylnaphthalene <=> 1-Naphthaldehyde. 1-Hydroxymethylnaphthalene + NAD+ <=> 1-Naphthaldehyde + NADH + H+ (R06917, EC 1.1.1.1). Catalysed by alcohol dehydrogenase: K32_45820; S-(hydroxymethyl)glutathione dehydrogenase / alcohol dehydrogenase: adhC3; alcohol dehydrogenase, propanol-preferring: K32_30040.
- (2-Naphthyl)methanol <=> 2-Naphthaldehyde. (2-Naphthyl)methanol + NAD+ <=> 2-Naphthaldehyde + NADH + H+ (R06927, EC 1.1.1.1). Catalysed by alcohol dehydrogenase: K32_45820; S-(hydroxymethyl)glutathione dehydrogenase / alcohol dehydrogenase: adhC3; alcohol dehydrogenase, propanol-preferring: K32_30040.
- 2-Phenylacetamide <=> Phenylacetic acid. 2-Phenylacetamide + H2O <=> Phenylacetic acid + Ammonia (R02540, EC 3.5.1.4). Catalysed by amidase: K32_09470, K32_36690.
- alpha-Oxo-benzeneacetic acid <=> Benzaldehyde. alpha-Oxo-benzeneacetic acid <=> Benzaldehyde + CO2 (R01764, EC 4.1.1.7). Catalysed by benzoylformate decarboxylase: K32_49700.
- Benzamide <=> Benzoate. Benzamide + H2O <=> Benzoate + Ammonia (R05590, EC 3.5.1.4). Catalysed by amidase: K32_09470, K32_36690.
- Trinitrotoluene <=> 4-Hydroxylamino-2,6-dinitrotoluene. Trinitrotoluene + 2 NADPH + 2 H+ <=> 4-Hydroxylamino-2,6-dinitrotoluene + 2 NADP+ + H2O (R08014, EC 1.-.-.-). Catalysed by N-ethylmaleimide reductase: K32_01200.
- Trinitrotoluene <=> 4-Hydroxylamino-2,6-dinitrotoluene. Trinitrotoluene + 2 NADH + 2 H+ <=> 4-Hydroxylamino-2,6-dinitrotoluene + 2 NAD+ + H2O (R08017, EC 1.-.-.-). Catalysed by N-ethylmaleimide reductase: K32_01200.
- Trinitrotoluene <=> 2-Hydroxylamino-4,6-dinitrotoluene. Trinitrotoluene + 2 NADH + 2 H+ <=> 2-Hydroxylamino-4,6-dinitrotoluene + 2 NAD+ + H2O (R08042, EC 1.-.-.-). Catalysed by N-ethylmaleimide reductase: K32_01200.
- 5-Fluoromuconolactone <=> 2-Maleylacetate. 5-Fluoromuconolactone + H2O <=> 2-Maleylacetate + Hydrofluoric acid (R08120, EC 3.1.1.45). Catalysed by carboxymethylenebutenolidase: K32_47080.
- 4-Fluoromuconolactone <=> 2-Maleylacetate. 4-Fluoromuconolactone + H2O <=> 2-Maleylacetate + Hydrofluoric acid (R08121, EC 3.1.1.45). Catalysed by carboxymethylenebutenolidase: K32_47080.
- L-Fucose <=> L-Fucono-1,5-lactone. L-Fucose + NAD+ <=> L-Fucono-1,5-lactone + NADH + H+ (R08926, EC 1.1.1.122). Catalysed by D-threo-aldose 1-dehydrogenase: K32_00510, fdh (K32_07490), K32_08090, K32_31730, K32_38400, K32_45330.
- L-Fucono-1,5-lactone <=> L-Fuconate. L-Fucono-1,5-lactone + H2O <=> L-Fuconate (R10689, EC 3.1.1.120). Catalysed by L-fucono-1,5-lactonase: K32_38410, K32_41000.
- L-Fuconate <=> 2-Dehydro-3-deoxy-L-fuconate. L-Fuconate <=> 2-Dehydro-3-deoxy-L-fuconate + H2O (R03688, EC 4.2.1.68). Catalysed by L-fuconate dehydratase: K32_33890.
- 2-Dehydro-3-deoxy-L-fuconate <=> 2,4-Diketo-3-deoxy-L-fuconate. 2-Dehydro-3-deoxy-L-fuconate + NAD+ <=> 2,4-Diketo-3-deoxy-L-fuconate + NADH + H+ (R10690, EC 1.1.1.434). Catalysed by 2-dehydro-3-deoxy-L-fuconate 4-dehydrogenase: K32_04760, K32_36870, K32_38540.
- 2,3,5-Trichlorodienelactone <=> 2,3,5-Trichloromaleylacetate. 2,3,5-Trichlorodienelactone + H2O <=> 2,3,5-Trichloromaleylacetate (R09136, EC 3.1.1.45). Catalysed by carboxymethylenebutenolidase: K32_47080.
- 3-Chloro-2-methyldienelactone <=> 3-Chloro-2-methylmaleylacetate. 3-Chloro-2-methyldienelactone + H2O <=> 3-Chloro-2-methylmaleylacetate (R09220, EC 3.1.1.45). Catalysed by carboxymethylenebutenolidase: K32_47080.
- 2-Chloro-5-methyl-cis-dienelactone <=> 2-Chloro-5-methylmaleylacetate. 2-Chloro-5-methyl-cis-dienelactone + H2O <=> 2-Chloro-5-methylmaleylacetate (R09222, EC 3.1.1.45). Catalysed by carboxymethylenebutenolidase: K32_47080.
- 1D-chiro-Inositol <=> 1-Keto-D-chiro-inositol. 1D-chiro-Inositol + NAD+ <=> 1-Keto-D-chiro-inositol + NADH + H+ (R09951, EC 1.1.1.369). Catalysed by myo-inositol 2-dehydrogenase / D-chiro-inositol 1-dehydrogenase: K32_31410.
- Methanesulfonic acid <=> Sulfite. Methanesulfonic acid + Reduced FMN + Oxygen <=> FMN + Sulfite + H2O + Formaldehyde (R10206, EC 1.14.14.34, 1.14.14.5). Catalysed by alkanesulfonate monooxygenase: ssuD_1 (K32_07720), ssuD_2 (K32_08600), K32_35320.
- Oxamate <=> Ammonia + Oxalate. Oxamate + H2O <=> Oxalate + Ammonia (R11617, EC 3.5.1.126). Catalysed by oxamate amidohydrolase: K32_36680.

Other genes on the map
- K32_01890: RbsD or FucU transporter [K02431; EC 5.1.3.29]
- K32_40890: transporter [K02431; EC 5.1.3.29]
- fdx (K32_04380): (2Fe-2S) ferredoxin [K04755]
- K32_29720: ferredoxin [K04755]

Modules complete in this genome
- Pentose phosphate pathway (Pentose phosphate cycle) (M00004)
- Pentose phosphate pathway, oxidative phase, glucose-6P => ribulose-5P (M00006)
- Pentose phosphate pathway, non-oxidative phase, fructose-6P => ribose-5P (M00007)
- Entner-Doudoroff pathway, glucose-6P => glyceraldehyde-3P + pyruvate (M00008)
- Assimilatory nitrate reduction, nitrate => ammonia (M00531)
- CAM (Crassulacean acid metabolism), light (M00169)
